Bacteroides_massiliensis_B846dnLKV334 (opencobra/cobratoolbox), a genome-scale metabolic model of Phocaeicola massiliensis: subsystems with one or two reactions

- proton + 4-hydroxybenzoate <-> carbon dioxide + Phenol in the cytosol. 4 hydroxybenzoate carboxy lyase phenol forming, encoded by g.29559.CDS.335.
- Water + 4-nitrophenyl phosphate(2-) -> proton + hydrogenphosphate + 4-Hydroxynitrobenzene, p-Nitrophenol in the cytosol. 4-Nitrophenyl phosphate phosphohydrolase, encoded by g.29559.CDS.2541 or g.29559.CDS.194.
Subsystem: Aminobenzoate degradation

- Water + Nicotinamide adenine dinucleotide + 4-Aminobutanal -> 2 proton + Nicotinamide adenine dinucleotide - reduced + 4-Aminobutanoate in the cytosol. Aminobutyraldehyde dehydrogenase (EC 1.2.1.-, 1.2.1.19, 1.2.1.3), encoded by g.29559.CDS.294.
- proton + L-aspartate(1-) -> carbon dioxide + beta-alanine in the cytosol. aspartate 1-decarboxylase (EC 4.1.1.11, 4.1.1.15), encoded by 1121098.3.peg.1822.
Subsystem: beta-Alanine metabolism

- pyruvate + 2-Aminoethylphosphonate -> L-alanine + Phosphonoacetaldehyde in the cytosol. 2 aminoethylphosphonate pyruvate transaminase, encoded by g.29559.CDS.338.
Subsystem: Phosphonate and phosphinate metabolism

- Water + L-cysteinylglycine -> Glycine + L-cysteine in the cytosol. alanyl aminopeptidase (cys-gly) (EC 3.4.11.1, 3.4.11.2, 3.4.11.23), encoded by (g.29559.CDS.2411 or g.29559.CDS.1969) or g.29559.CDS.3639 or (g.29559.CDS.832 or g.29559.CDS.1253).
Subsystem: Glutathione metabolism

- ATP + butyrate <-> ADP + Butanoyl phosphate in the cytosol. Butyrate kinase, reversible (EC 2.7.2.7), encoded by g.29559.CDS.2767.
- hydrogenphosphate + Butanoyl-CoA <-> Coenzyme A + Butanoyl phosphate in the cytosol. Phosphate butyryltransferase (EC 2.3.1.19), encoded by g.29559.CDS.2166.
Subsystem: Butanoate metabolism

- proton + 2-Carboxy-2,5-dihydro-5-oxofuran-2-acetate -> carbon dioxide + 5-Oxo-4,5-dihydrofuran-2-acetate in the cytosol. 4-carboxymuconolactone decarboxylase (EC 4.1.1.44), encoded by g.29559.CDS.1740.
Subsystem: Benzoate degradation

- Dimethylallyl diphosphate + Isopentenyl diphosphate -> Diphosphate + Geranyl diphosphate in the cytosol. dimethylallyltranstransferase (EC 2.5.1.1), encoded by unknown genes and (g.29559.CDS.3896 or g.29559.CDS.9) and unknown gene.
- Isopentenyl diphosphate + Geranyl diphosphate -> Diphosphate + Farnesyl diphosphate in the cytosol. geranyltranstransferase (EC 2.5.1.10), encoded by unknown gene and (g.29559.CDS.3896 or g.29559.CDS.9) and unknown genes.
Subsystem: Cholesterol metabolism

- D-Galactarate -> Water + 5-Dehydro-4-deoxy-D-glucarate in the cytosol. galactarate dehydratase (EC 4.2.1.42), encoded by g.29559.CDS.3665 or g.29559.CDS.58 or g.29559.CDS.1823 or g.29559.CDS.571.
Subsystem: Ascorbate and aldarate metabolism

- L-glutamate(1-) + ATP + tRNA (Glu) -> AMP + Diphosphate + L-Glutamyl-tRNA(Glu) in the cytosol. Glutamyl-tRNA synthetase (EC 6.1.1, 6.1.1.17, 6.1.1.24), encoded by g.29559.CDS.2333.
Subsystem: tRNA Charging

- Water + carbon dioxide <-> proton + Bicarbonate in the cytosol. carboxylic acid dissociation, encoded by g.29559.CDS.2595.
- Water + triphosphate(5-) -> proton + hydrogenphosphate + Diphosphate in the cytosol. inorganic triphosphatase (EC 3.6.1.25), no gene assigned.
Subsystem: Miscellaneous

- Isopentenyl diphosphate <-> Dimethylallyl diphosphate in the cytosol. isopentenyl-diphosphate D-isomerase (EC 5.3.3.2), encoded by g.29559.CDS.2571.
- ATP + (R)-mevalonate -> proton + ADP + (R)-5-phosphonatomevalonate(3-) in the cytosol. mevalonate kinase (atp) cytosol, encoded by g.29559.CDS.1545 or g.29559.CDS.3878.
Subsystem: Squalene and cholesterol synthesis

- Water + GT1b -> N-acetylneuraminate + GD1b in the cytosol. sialidase; cytosol (NEU2), encoded by g.29559.CDS.3178 or g.29559.CDS.396 or g.29559.CDS.3535 or g.29559.CDS.2958.
Subsystem: O-Glycan degradation

- Water + Phosphonoacetaldehyde -> hydrogenphosphate + acetaldehyde in the cytosol. phosphonoacetaldehyde hydrolase, encoded by g.29559.CDS.13.
Subsystem: Aminophosphonate Metabolism

- Nicotinamide adenine dinucleotide phosphate + Protein dithiol <-> proton + Nicotinamide adenine dinucleotide phosphate - reduced + Protein disulfide in the cytosol. NADPH protein-disulfide oxidoreductase, encoded by g.29559.CDS.554.
- Water + Oxidized thioredoxin + Peptide-L-methionine <-> Reduced thioredoxin + Peptide-L-methionine (R)-S-oxide in the cytosol. Peptide-methionine thioredoxin-disulfide S-oxidoreductase, encoded by g.29559.CDS.1676.
Subsystem: Others

- Nicotinamide adenine dinucleotide + All-trans-Retinol <-> proton + Nicotinamide adenine dinucleotide - reduced + All-trans-Retinal in the cytosol. retinol dehydrogenase (all-trans) (EC 1.1.1.1, 1.1.1.105), encoded by g.29559.CDS.2285.
Subsystem: Vitamin A metabolism

- Water + Sedoheptulose 1,7-bisphosphate -> hydrogenphosphate + Sedoheptulose 7-phosphate in the cytosol. Sedoheptulose 1,7-bisphosphate 1-phosphohydrolase, encoded by g.29559.CDS.2968.
Subsystem: Carbon fixation in photosynthetic organisms

- Water + ATP + GTP + sulfate -> hydrogenphosphate + Diphosphate + GDP + 5'-adenylyl sulfate(2-) in the cytosol. Sulfate adenyltransferase (EC 2.7.7.4), encoded by 1121098.3.peg.3206 or 1121098.3.peg.3207.
- proton + Nicotinamide adenine dinucleotide phosphate - reduced + Oxidized thioredoxin <-> Nicotinamide adenine dinucleotide phosphate + Reduced thioredoxin in the cytosol. Thioredoxin reductase (EC 1.8.1.9), encoded by g.29559.CDS.1291.
Subsystem: Sulfur metabolism

- 2 proton + 2 superoxide -> O2 + Hydrogen peroxide in the cytosol. superoxide dismutase (EC 1.15.1.1), encoded by g.29559.CDS.1212.
- Reduced thioredoxin + Hydrogen peroxide -> 2 Water + Oxidized thioredoxin in the cytosol. hydrogen peroxide reductase (thioredoxin) (EC 1.11.1.15, 1.11.1.16), encoded by g.29559.CDS.1139 or g.29559.CDS.1531 or g.29559.CDS.207 or g.29559.CDS.1217 or g.29559.CDS.2620.
Subsystem: ROS detoxification

- Water + 3beta-hydroxyandrost-5-en-17-one 3-sulfate(1-) -> proton + sulfate + 3beta-hydroxyandrost-5-en-17-one in the cytosol. Steryl-sulfatase (EC 3.1.6.2), encoded by g.29559.CDS.3558 or g.29559.CDS.445.
- Water + estrone 3-sulfate(1-) -> proton + sulfate + Estrone cytosol in the cytosol. Steryl-sulfatase (EC 3.1.6.2), encoded by g.29559.CDS.3115.
Subsystem: Steroid metabolism

- Nicotinamide adenine dinucleotide + 5beta-cholestane-3alpha,7alpha,26-triol <-> proton + Nicotinamide adenine dinucleotide - reduced + 3alpha,7alpha-dihydroxy-5beta-cholestan-26-al in the cytosol. alcohol dehydrogenase Bile acid biosynthesis EC:1.1.1.1, encoded by g.29559.CDS.2285.
Subsystem: Bile acid synthesis